A KEGG organism pathway
Organism: Synechococcus sp. WH 7803 (Prokaryotes > Bacteria > Cyanobacteriota > Synechococcus)
Derived from the reference map by orthology, which does not show that the pathway is active here.

Reactions:
  Acetyl phosphate <=> Acetate. ATP + Acetate <=> ADP + Acetyl phosphate (R00315, EC 2.7.2.1). Catalysed by acetate kinase: ackA (SynWH7803_0207).
  Taurine => 5-L-Glutamyl-taurine. (5-L-Glutamyl)-peptide + Taurine <=> Peptide + 5-L-Glutamyl-taurine (R01687, EC 2.3.2.2). Catalysed by gamma-glutamyltranspeptidase / glutathione hydrolase: ggt (SynWH7803_0866).
  L-Alanine <=> Pyruvate. L-Alanine + NAD+ + H2O <=> Pyruvate + Ammonia + NADH + H+ (R00396, EC 1.4.1.1). Catalysed by alanine dehydrogenase: ald (SynWH7803_2010).

Name of this pathway: Taurine and hypotaurine metabolism - Synechococcus sp. WH 7803
KEGG pathway syx00430
Class: Metabolism > Metabolism of other amino acids
